One subsystem of SRR9275024.asm1 (Gibbons-Lab/2021_microbiome_course_data), a genome-scale metabolic model of an organism or community that the file does not name: 8 reactions and 3 genes.
The model file names no subsystems; reactions are grouped by the subsystem or pathway that their identifiers have in BiGG, VMH, KEGG or MetaCyc, so a group may be only a fragment of its pathway.

reaction | equation | compartment | EC | gene rule | PMID
HMEDS | 2-C-methyl-D-erythritol 2,4-cyclodiphosphate + 2 Reduced ferredoxin → 2 Oxidized ferredoxin + H2O + Hmbpp c | cytosol | - | k141_53_34 | -
HMEDR | 2 H+ + Hmbpp c + NADH → H2O + Isopentenyl diphosphate + NAD+ | cytosol | - | k141_17_9 | -
DCPDPS | Farnesyl diphosphate + 7 Isopentenyl diphosphate → (E,E,E,E,E,E,E,Z,Z) Decaprenyl diphosphate + 7 Diphosphate | cytosol | - | - | -
UDPDPS2 | (E,E,E,E,E,E,E,Z,Z) Decaprenyl diphosphate + Isopentenyl diphosphate + H+ → Diphosphate + Undecaprenyl diphosphate | cytosol | - | k141_53_31 | -
Decaprenyl synthase | Farnesyl diphosphate + 7 Isopentenyl diphosphate → All trans Decaprenyl diphosphate + 7 Diphosphate | cytosol | 2.5.1.91 | k141_53_31 | -
Undecaprenyl-diphosphate synthase | All trans Decaprenyl diphosphate + Isopentenyl diphosphate + H+ → Diphosphate + Undecaprenyl diphosphate | cytosol | - | k141_53_31 | -
IPDPUDCT | Geranylgeranyl diphosphate + 7 Isopentenyl diphosphate + H+ → 7 Diphosphate + Undecaprenyl diphosphate | cytosol | - | k141_53_31 | -
2C-methyl-D-erythritol 2,4 cyclodiphosphate dehydratase | 2-C-methyl-D-erythritol 2,4-cyclodiphosphate + H+ → 1-hydroxy-2-methyl-2-(E)-butenyl 4-diphosphate + H2O | cytosol | - | k141_53_34 | -

Subsystem: Polyprenyl Metabolism